Sulfur metabolism in Agathobacter rectalis DSM 17629
Subsystem of 657318.4 (emmamglass/PATHGENN), a genome-scale metabolic model of Agathobacter rectalis DSM 17629. It holds 4 reactions and 7 genes.
The model file names no subsystems; reactions are grouped by the subsystem or pathway that their identifiers have in BiGG, VMH, KEGG or MetaCyc, so a group may be only a fragment of its pathway.
Identifiers like lpav:PLANPX_4583 are KEGG genes, often of other species, which seem to stand in for this genome's matching genes.

1. 3'-Phospho-5'-Adenylyl Sulfate 3'-Phosphohydrolase, EC 3.1.3.7
   3-phosphoadenylylsulfate + H2O → APS + Phosphate  (cytosol)
   Genes: lpav:PLANPX_4583 or ert:EUR_15850 or ccel:CCDG5_2072

2. Amp,Sulfite:Acceptor Oxidoreductase (Adenosine-5'-Phosphosulfate-Forming), EC 1.8.99.2
   APS + FADH2 → FAD + AMP + H+ + Sulfite  (cytosol)
   Genes: ert:EUR_26610 or ert:EUR_26600

3. thiosulfate:cyanide sulfurtranserase, EC 2.8.1.1
   HCN + H2S2O3 ⇌ Thiocyanate + H+ + Sulfite  (cytosol)
   Genes: ere:EUBREC_0908

4. Sulfite Reductase (Ferredoxin), EC 1.8.7.1
   6 H+ + Sulfite + 6 Reducedferredoxin ⇌ 3 H2O + H2S + 6 Oxidizedferredoxin  (cytosol)
   Genes: hhl:Halha_2341

Genes: lpav:PLANPX_4583, ert:EUR_15850, ccel:CCDG5_2072, ere:EUBREC_0908, ert:EUR_26610, ert:EUR_26600, hhl:Halha_2341